1950698.0 (lanl/friendlyNets): Terpenoid backbone biosynthesis
Organism: Bacteroidales bacterium UBA6428
16 reactions and 7 genes.
The model file names no subsystems; reactions are grouped by the subsystem or pathway that their identifiers have in BiGG, VMH, KEGG or MetaCyc, so a group may be only a fragment of its pathway.

1. (R)-Mevalonate:NADP+ oxidoreductase (CoA acylating) (rxn01501_c0), EC 1.1.1.34
   2 NADPH + 2 H+ + HMG-CoA → Mevalonic acid + 2 NADP + CoA  (cytosol)
   Genes: MDA3822114.1

2. ATP:(R)-5-diphosphomevalonate carboxy-lyase (adding ATP; isopentenyl-diphosphate-forming) (rxn00829_c0), EC 4.1.1.33
   5-diphosphomevalonate + ATP → ADP + Phosphate + CO2 + Isopentenyldiphosphate  (cytosol)
   Genes: MDA3822112.1

3. trans,trans-Farnesyl-diphosphate:isopentenyl-diphosphate farnesyltranstransferase (rxn01486_c0), EC 2.5.1.29
   Isopentenyldiphosphate + Farnesyldiphosphate → Geranylgeranyl diphosphate + PPi + H+  (cytosol)
   Genes: MDA3824179.1

4. Isopentenyl-diphosphate delta3-delta2-isomerase (rxn00830_c0), EC 5.3.3.2
   Isopentenyldiphosphate → DMAPP  (cytosol)

5. Dimethylallyl-diphosphate:isopentenyl-diphosphate (rxn01213_c0), EC 2.5.1.1
   Isopentenyldiphosphate + DMAPP → Geranyldiphosphate + PPi + H+  (cytosol)

6. Geranyl-diphosphate:isopentenyl-diphosphate geranyltrans-transferase (rxn01466_c0), EC 2.5.1.10
   Isopentenyldiphosphate + Geranyldiphosphate → PPi + H+ + Farnesyldiphosphate  (cytosol)

7. (2E,6E)-farnesyl-diphosphate:isopentenyl-diphosphate farnesyltranstransferase (adding 4 isopentenyl units) (rxn16108_c0), EC 2.5.1.30
   4 Isopentenyldiphosphate + Farnesyldiphosphate → 4 PPi + 4 H+ + all-trans-Heptaprenyl diphosphate  (cytosol)

8. (2E,6E)-farnesyl-diphosphate:isopentenyl-diphosphate cistransferase (adding 8 isopentenyl units) (rxn04308_c0), EC 2.5.1.31
   7 Isopentenyldiphosphate + trans,trans,cis-Geranylgeranyl diphosphate → 7 PPi + 7 H+ + Bactoprenyl diphosphate  (cytosol)

9. 1-Deoxy-D-xylulose-5-phosphate isomeroreductase (rxn03958_c0), EC 1.1.1.267
   NADPH + H+ + 1-deoxy-D-xylulose5-phosphate → NADP + 2-C-methyl-D-erythritol4-phosphate  (cytosol)

10. CTP: 2-C-Methyl-D-erythritol 4-phosphate cytidylyltransferase (rxn03907_c0), EC 2.7.7.60
   2-C-methyl-D-erythritol4-phosphate + CTP → PPi + 4--cytidine5-diphospho-2-C-methyl-D-erythritol  (cytosol)
   Genes: MDA3821075.1

11. ATP:4-(Cytidine 5'-diphospho)-2-C-methyl-D-erythritol 2-phosphotransferase (rxn03908_c0), EC 2.7.1.148
   4--cytidine5-diphospho-2-C-methyl-D-erythritol + ATP → ADP + H+ + 2-phospho-4--cytidine5-diphospho-2-C-methyl-D-erythritol  (cytosol)
   Genes: MDA3823134.1

12. 2-Phospho-4-(cytidine 5'-diphospho)-2-C-methyl-D-erythritol CMP-lyase (cyclizing) (rxn03910_c0), EC 4.6.1.12
   2-phospho-4--cytidine5-diphospho-2-C-methyl-D-erythritol ⇌ 2-C-methyl-D-erythritol2-4-cyclodiphosphate + CMP  (cytosol)
   Genes: MDA3823825.1

13. (E)-4-hydroxy-3-methylbut-2-en-1-yl-diphosphate:oxidized ferredoxinoxidoreductase (hydrating) (rxn14070_c0), EC 1.17.7.1
   2 H+ + 2-C-methyl-D-erythritol2-4-cyclodiphosphate + 2 Reducedferredoxin → H2O + 1-Hydroxy-2-methyl-2-butenyl 4-diphosphate + 2 Oxidizedferredoxin  (cytosol)

14. 1-hydroxy-2-methyl-2-(E)-butenyl 4-diphosphate reductase (dmpp) (rxn08352_c0), EC 1.17.1.2
   1-Hydroxy-2-methyl-2-butenyl 4-diphosphate + NADH + H+ → DMAPP + H2O + NAD  (cytosol)
   Genes: MDA3823721.1

15. isopentenyl-diphosphate:NAD(P)+ oxidoreductase (rxn04113_c0), EC 1.17.1.2
   NADPH + H+ + 1-Hydroxy-2-methyl-2-butenyl 4-diphosphate → H2O + NADP + Isopentenyldiphosphate  (cytosol)
   Genes: MDA3823721.1

16. isopentenyl phosphate kinase (rxn20839_c0), EC 2.7.4.-, 2.7.4.26
   ATP + H+ + Isopentenyl phosphate → ADP + Isopentenyldiphosphate  (cytosol)

Genes: MDA3824179.1, MDA3822114.1, MDA3823825.1, MDA3823134.1, MDA3823721.1, MDA3822112.1, MDA3821075.1